Achromobacter xylosoxidans GCA_016728825.1 (cristalzucsd/Achromobacter_xylosoxidans): Cell Envelope Biosynthesis
Organism: Achromobacter xylosoxidans
113 reactions and 67 genes.
The model file names no subsystems; reactions are grouped by the subsystem or pathway that their identifiers have in BiGG, VMH, KEGG or MetaCyc, so a group may be only a fragment of its pathway.

- D-Glucosamine 1-phosphate ⇌ D-Glucosamine 6-phosphate in the cytoplasm. Phosphoglucosamine mutase (EC 5.4.2.10), encoded by G_QQV13841__46__1.
- H+ + UTP + D-Glucose 1-phosphate → Diphosphate + UDPglucose in the cytoplasm. UTP-glucose-1-phosphate uridylyltransferase (irreversible) (EC 2.7.7.9, 2.7.7.64), encoded by G_QQV16111__46__1.
- 2 NAD+ + UDPglucose + H2O → 3 H+ + 2 NADH + UDP-D-glucuronate in the cytoplasm. UDPglucose 6-dehydrogenase (EC 1.1.1.22), encoded by G_QQV15323__46__1 or G_QQV12053__46__1.
- UDPglucose + Undecaprenyl phosphate ⇌ Undecaprenol-diphosphate-glucose + UMP in the cytoplasm. Undecaprenyl-phosphate glucose phosphotransferase, encoded by G_QQV13450__46__1.
- D-Glucosamine 1-phosphate + Acetyl-CoA → H+ + N-Acetyl-D-glucosamine 1-phosphate + CoA in the cytoplasm. Glucosamine-1-phosphate N-acetyltransferase (EC 2.3.1.4, 2.3.1.157), encoded by G_QQV15321__46__1.
- H+ + N-Acetyl-D-glucosamine 1-phosphate + UTP → Diphosphate + UDP-N-acetyl-D-glucosamine in the cytoplasm. UDP-N-acetylglucosamine diphosphorylase (EC 2.7.7.23), encoded by G_QQV15321__46__1.
- Phosphoenolpyruvate + UDP-N-acetyl-D-glucosamine → Phosphate + UDP-N-acetyl-3-O-(1-carboxyvinyl)-D-glucosamine in the cytoplasm. UDP-N-acetylglucosamine 1-carboxyvinyltransferase (EC 2.5.1.7), encoded by G_QQV12768__46__1 or G_QQV15280__46__1.
- H+ + UDP-N-acetyl-3-O-(1-carboxyvinyl)-D-glucosamine + NADPH → UDP-N-acetylmuramate + NADP+ in the cytoplasm. UDP-N-acetylenolpyruvoylglucosamine reductase (EC 1.3.1.98), encoded by G_QQV16234__46__1.
- UDP-N-acetylmuramate + ATP + L-Alanine → H+ + ADP + Phosphate + UDP-N-acetylmuramoyl-L-alanine in the cytoplasm. UDP-N-acetylmuramoyl-L-alanine synthetase (EC 6.3.2.8), encoded by G_QQV15898__46__1.
- ATP + UDP-N-acetylmuramoyl-L-alanine + D-Glutamate → H+ + ADP + Phosphate + UDP-N-acetylmuramoyl-L-alanyl-D-glutamate in the cytoplasm. UDP-N-acetylmuramoyl-L-alanyl-D-glutamate synthetase (EC 6.3.2.9), encoded by G_QQV15895__46__1.
- ATP + Meso-2,6-Diaminoheptanedioate + UDP-N-acetylmuramoyl-L-alanyl-D-glutamate → H+ + ADP + Phosphate + UDP-N-acetylmuramoyl-L-alanyl-D-gamma-glutamyl-meso-2,6-diaminopimelate in the cytoplasm. UDP-N-acetylmuramoyl-L-alanyl-D-glutamyl-meso-2,6-diaminopimelate synthetase (EC 6.3.2.13), encoded by G_QQV15893__46__1.
- ATP + UDP-N-acetylmuramoyl-L-alanyl-D-gamma-glutamyl-meso-2,6-diaminopimelate + D-Alanyl-D-alanine → H+ + ADP + Phosphate + UDP-N-acetylmuramoyl-L-alanyl-D-glutamyl-meso-2,6-diaminopimeloyl-D-alanyl-D-alanine in the cytoplasm. UDP-N-acetylmuramoyl-L-alanyl-D-glutamyl-meso-2,6-diaminopimeloyl-D-alanyl-D-alanine synthetase (EC 6.3.2.10), encoded by G_QQV15893__46__1.
- UDP-N-acetylmuramoyl-L-alanyl-D-glutamyl-meso-2,6-diaminopimeloyl-D-alanyl-D-alanine + Undecaprenyl phosphate → UMP + Undecaprenyl-diphospho-N-acetylmuramoyl-L-alanyl-D-glutamyl-meso-2,6-diaminopimeloyl-D-alanyl-D-alanine in the cytoplasm. Phospho-N-acetylmuramoyl-pentapeptide-transferase (meso-2,6-diaminopimelate) (EC 2.7.8.13), encoded by G_QQV15894__46__1.
- Undecaprenyl-diphospho-N-acetylmuramoyl-L-alanyl-D-glutamyl-meso-2,6-diaminopimeloyl-D-alanyl-D-alanine + UDP-N-acetyl-D-glucosamine → H+ + Undecaprenyl-diphospho-N-acetylmuramoyl-(N-acetylglucosamine)-L-ala-D-glu-meso-2,6-diaminopimeloyl-D-ala-D-ala + UDP in the cytoplasm. UDP-N-acetylglucosamine-N-acetylmuramyl-(pentapeptide)pyrophosphoryl-undecaprenol N-acetylglucosamine transferase (EC 2.4.1.227), encoded by G_QQV15897__46__1.
- UDP-N-acetyl-D-glucosamine + Undecaprenyl phosphate → UMP + Undecaprenyl diphospho N-acetyl-glucosamine in the cytoplasm. UDP-N-acetylglucosamine:undecaprenylphosphate N-acetylglucosamine -1-phosphate transferase, encoded by G_QQV14379__46__1.
- UDP-N-acetyl-D-glucosamine ⇌ UDP-N-acetyl-D-mannosamine in the cytoplasm. UDP-N-acetylglucosamine 2-epimerase (EC 5.1.3.14), encoded by G_QQV16645__46__1.
- 2 NAD+ + UDP-N-acetyl-D-mannosamine + H2O → 3 H+ + UDP-N-acetyl-D-mannosaminouronate + 2 NADH in the cytoplasm. UDP-N-acetyl-D-mannosamine oxidoreductase (EC 1.1.1.336), encoded by G_QQV14378__46__1.
- H+ + D-Mannose 1-phosphate + GDP → Phosphate + GDP-D-mannose in the cytoplasm. Mannose-1-phosphate guanylyltransferase (GDP) (EC 2.7.7.22), encoded by G_QQV13451__46__1.
- GDP-D-mannose → H2O + GDP-4-dehydro-6-deoxy-D-mannose in the cytoplasm. GDP-D-mannose dehydratase (EC 4.2.1.47), encoded by G_QQV13452__46__1.
- GDP-4-dehydro-6-deoxy-D-mannose → GDP-4-oxo-L-fucose in the cytoplasm. GDP-4-dehydro-6-deoxy-D-mannose epimerase (EC 5), encoded by G_QQV13453__46__1.
- H+ + GDP-4-oxo-L-fucose + NADPH → NADP+ + GDP-L-fucose in the cytoplasm. GDP-4-oxo-L-fucose reductase (EC 1.1.1.271), encoded by G_QQV13453__46__1.
- GDP-D-mannose + H2O → H+ + GDP + D-Mannose in the cytoplasm. GDP-mannose mannosyl hydrolase, encoded by G_QQV17661__46__1.
- 1D-myo-Inositol 1-phosphate + H2O → Phosphate + Myo-Inositol in the cytoplasm. Myo-inositol 1-phosphatase (EC 3.1.3.25), encoded by G_QQV15920__46__1 or G_QQV13531__46__1.
- Hexadecanoate (n-C16:0) [periplasm] + H+ [periplasm] + ATP [cytoplasm] + CoA [cytoplasm] → H+ [cytoplasm] + Diphosphate [cytoplasm] + Palmitoyl-CoA (n-C16:0CoA) [cytoplasm] + AMP [cytoplasm]. Fatty-acid-CoA ligase (hexadecanoate transport via vectoral Co-A coupling), encoded by G_QQV15919__46__1 or G_QQV15988__46__1 or G_QQV16070__46__1 or G_QQV11643__46__1 or G_QQV11656__46__1 or G_QQV12311__46__1 or G_QQV12225__46__1 or G_QQV12605__46__1 or G_QQV12881__46__1 or G_QQV13214__46__1 or G_QQV17652__46__1 or G_QQV13473__46__1 or G_QQV13704__46__1 or G_QQV13704__46__1 or G_QQV13882__46__1 or G_QQV14691__46__1 or G_QQV14836__46__1.
- Palmitoyl-CoA (n-C16:0CoA) + H2O → H+ + Hexadecanoate (n-C16:0) + CoA in the cytoplasm. Fatty-acid-CoA thioesterase (hexadecanoate) (EC 3.1.2.22, 3.1.2.2), encoded by G_QQV15411__46__1.
- ATP + Hexadecanoate (n-C16:0) + Acyl carrier protein → Diphosphate + AMP + Palmitoyl-ACP (n-C16:0ACP) in the cytoplasm. Acyl-[acyl-carrier-protein] synthetase  (n-C16:0) (EC 6.2.1.20), encoded by G_QQV17454__46__1.
- H+ + Malonyl-[acyl-carrier protein] + Palmitoyl-ACP (n-C16:0ACP) → 3-Oxooctadecanoyl-[acyl-carrier protein] + CO2 + Acyl carrier protein in the cytoplasm. 3-oxoacyl-[acyl-carrier-protein] synthase (n-C18:0) (EC 2.3.1.41), encoded by G_QQV11505__46__1 or G_QQV11508__46__1 or G_QQV14959__46__1.
- H+ + NADPH + 3-Oxooctadecanoyl-[acyl-carrier protein] ⇌ (R)-3-Hydroxyoctadecanoyl-[acyl-carrier protein] + NADP+ in the cytoplasm. 3-oxoacyl-[acyl-carrier-protein] reductase (n-C18:0) (EC 1.1.1.100), encoded by G_QQV16462__46__1 or G_QQV11506__46__1.
- (R)-3-Hydroxyoctadecanoyl-[acyl-carrier protein] → Trans-octadec-2-enoyl-[acyl-carrier protein] + H2O in the cytoplasm. 3-hydroxyacyl-[acyl-carrier-protein] dehydratase (n-C18:0) (EC 4.2.1.61, 4.2.1.-, 2.3.1.-), encoded by G_QQV11843__46__1.
- H+ + Trans-octadec-2-enoyl-[acyl-carrier protein] + NADH → NAD+ + Octadecanoyl-ACP (n-C18:0ACP) in the cytoplasm. Enoyl-[acyl-carrier-protein] reductase (NADH) (n-C18:0) (EC 1.3.1.9), encoded by G_QQV15813__46__1 or G_QQV11992__46__1 or G_QQV13959__46__1.
- H+ + Trans-octadec-2-enoyl-[acyl-carrier protein] + NADPH → NADP+ + Octadecanoyl-ACP (n-C18:0ACP) in the cytoplasm. Enoyl-[acyl-carrier-protein] reductase (NADPH) (n-C18:0) (EC 1.3.1.10), encoded by G_QQV13733__46__1 or G_QQV13960__46__1.
- ATP + Tetradecanoate (n-C14:0) + Acyl carrier protein → Diphosphate + AMP + Myristoyl-ACP (n-C14:0ACP) in the cytoplasm. Acyl-[acyl-carrier-protein] synthetase (n-C14:0) (EC 6.2.1.20), encoded by G_QQV17454__46__1.
- H+ + Malonyl-[acyl-carrier protein] + Myristoyl-ACP (n-C14:0ACP) → 3-Oxohexadecanoyl-[acyl-carrier protein] + CO2 + Acyl carrier protein in the cytoplasm. 3-oxoacyl-[acyl-carrier-protein] synthase (n-C16:0) (EC 2.3.1.86), encoded by G_QQV16463__46__1.
- H+ + NADPH + 3-Oxohexadecanoyl-[acyl-carrier protein] ⇌ NADP+ + R-3-hydroxypalmitoyl-[acyl-carrier protein] in the cytoplasm. 3-oxoacyl-[acyl-carrier-protein] reductase (n-C16:0) (EC 2.3.1.86, 2.3.1.-, 2.3.1.85, 1.1.1.100), encoded by G_QQV16462__46__1.
- R-3-hydroxypalmitoyl-[acyl-carrier protein] → Trans-Hexadec-2-enoyl-[acyl-carrier protein] + H2O in the cytoplasm. 3-hydroxyacyl-[acyl-carrier-protein] dehydratase (n-C16:0) (EC 2.3.1.85, 2.3.1.86, 4.2.1.61, 4.2.1.59, 2.3.1.-), encoded by G_QQV11507__46__1 or G_QQV11843__46__1.
- H+ + Trans-Hexadec-2-enoyl-[acyl-carrier protein] + NADPH → NADP+ + Palmitoyl-ACP (n-C16:0ACP) in the cytoplasm. Enoyl-[acyl-carrier-protein] reductase (NADPH) (n-C16:0) (EC 1.3.1.10), encoded by G_QQV13959__46__1.
- H+ + Trans-Hexadec-2-enoyl-[acyl-carrier protein] + NADH → NAD+ + Palmitoyl-ACP (n-C16:0ACP) in the cytoplasm. Enoyl-[acyl-carrier-protein] reductase (NADH) (n-C16:0) (EC 1.3.1.9), encoded by G_QQV15813__46__1 or G_QQV11992__46__1 or G_QQV13959__46__1.
- ATP + Tetradecenoate (n-C14:1) + Acyl carrier protein → Cis-tetradec-7-enoyl-[acyl-carrier protein] (n-C14:1) + Diphosphate + AMP in the cytoplasm. Acyl-[acyl-carrier-protein] synthetase  (n-C14:1) (EC 6.2.1.20), encoded by G_QQV17454__46__1.
- H+ + Cis-tetradec-7-enoyl-[acyl-carrier protein] (n-C14:1) + Malonyl-[acyl-carrier protein] → 3-oxo-cis-palm-9-eoyl-[acyl-carrier protein] + CO2 + Acyl carrier protein in the cytoplasm. 3-oxoacyl-[acyl-carrier-protein] synthase (n-C16:1) (EC 2.3.1.41), encoded by G_QQV11505__46__1 or G_QQV11508__46__1 or G_QQV14959__46__1.
- H+ + 3-oxo-cis-palm-9-eoyl-[acyl-carrier protein] + NADPH → (R)-3-hydroxy-cis-palm-9-eoyl-[acyl-carrier protein] + NADP+ in the cytoplasm. 3-oxoacyl-[acyl-carrier-protein] reductase (n-C16:1) (EC 1.1.1.100), encoded by G_QQV16462__46__1 or G_QQV11506__46__1.
- (R)-3-hydroxy-cis-palm-9-eoyl-[acyl-carrier protein] → Trans-3-cis-9-palmitoleoyl-[acyl-carrier protein] + H2O in the cytoplasm. 3-hydroxyacyl-[acyl-carrier-protein] dehydratase (n-C16:1) (EC 4.2.1.61), encoded by G_QQV11843__46__1.
- H+ + Trans-3-cis-9-palmitoleoyl-[acyl-carrier protein] + NADH → NAD+ + Cis-hexadec-9-enoyl-[acyl-carrier protein] (n-C16:1) in the cytoplasm. Enoyl-[acyl-carrier-protein] reductase (NADH) (n-C16:1) (EC 1.3.1.9), encoded by G_QQV15813__46__1 or G_QQV11992__46__1 or G_QQV13959__46__1.
- H+ + Cis-hexadec-9-enoyl-[acyl-carrier protein] (n-C16:1) + Malonyl-[acyl-carrier protein] → 3-oxo-cis-vacc-11-enoyl-[acyl-carrier protein] + CO2 + Acyl carrier protein in the cytoplasm. 3-oxoacyl-[acyl-carrier-protein] synthase (n-C18:1) (EC 2.3.1.179), encoded by G_QQV16463__46__1.
- H+ + 3-oxo-cis-vacc-11-enoyl-[acyl-carrier protein] + NADPH → NADP+ + (R)-3-hydroxy-cis-vacc-11-enoyl-[acyl-carrier protein] in the cytoplasm. 3-oxoacyl-[acyl-carrier-protein] reductase (n-C18:1) (EC 1.1.1.100), encoded by G_QQV16462__46__1 or G_QQV11506__46__1.
- (R)-3-hydroxy-cis-vacc-11-enoyl-[acyl-carrier protein] → Trans-3-cis-11-vacceoyl-[acyl-carrier protein] + H2O in the cytoplasm. 3-hydroxyacyl-[acyl-carrier-protein] dehydratase (n-C18:1) (EC 4.2.1.61), encoded by G_QQV11843__46__1.
- H+ + Trans-3-cis-11-vacceoyl-[acyl-carrier protein] + NADH → NAD+ + Cis-octadec-11-enoyl-[acyl-carrier protein] (n-C18:1) in the cytoplasm. Enoyl-[acyl-carrier-protein] reductase (NADH) (n-C18:1) (EC 1.3.1.9), encoded by G_QQV15813__46__1 or G_QQV11992__46__1 or G_QQV13959__46__1.
- H+ + Trans-3-cis-11-vacceoyl-[acyl-carrier protein] + NADPH → NADP+ + Cis-octadec-11-enoyl-[acyl-carrier protein] (n-C18:1) in the cytoplasm. Enoyl-[acyl-carrier-protein] reductase (NADPH) (n-C18:1) (EC 1.3.1.10), encoded by G_QQV13959__46__1.
- Hexadecenoate (n-C16:1) + ATP + Acyl carrier protein → Cis-hexadec-9-enoyl-[acyl-carrier protein] (n-C16:1) + Diphosphate + AMP in the cytoplasm. Acyl-[acyl-carrier-protein] synthetase  (n-C16:1), encoded by G_QQV17454__46__1.
- Octadecenoate (n-C18:1) + ATP + Acyl carrier protein → Diphosphate + Cis-octadec-11-enoyl-[acyl-carrier protein] (n-C18:1) + AMP in the cytoplasm. Acyl-[acyl-carrier-protein] synthetase  (n-C18:1), encoded by G_QQV17454__46__1.
- Decanoate (n-C10:0) + ATP + Acyl carrier protein → Diphosphate + Decanoyl-ACP (n-C10:0ACP) + AMP in the cytoplasm. Acyl-[acyl-carrier-protein] synthetase  (n-C10:0) (EC 6.2.1.20), encoded by G_QQV16785__46__1.
- H+ + Decanoyl-ACP (n-C10:0ACP) + Malonyl-[acyl-carrier protein] → 3-Oxododecanoyl-[acyl-carrier protein] + CO2 + Acyl carrier protein in the cytoplasm. 3-oxoacyl-[acyl-carrier-protein] synthase (n-C12:0) (EC 2.3.1.86), encoded by G_QQV16463__46__1.
- H+ + NADPH + 3-Oxododecanoyl-[acyl-carrier protein] ⇌ NADP+ + (R)-3-Hydroxydodecanoyl-[acyl-carrier protein] in the cytoplasm. 3-oxoacyl-[acyl-carrier-protein] reductase (n-C12:0) (EC 2.3.1.86, 2.3.1.-, 2.3.1.85, 1.1.1.100), encoded by G_QQV16462__46__1.
- (R)-3-Hydroxydodecanoyl-[acyl-carrier protein] → H2O + Trans-Dodec-2-enoyl-[acyl-carrier protein] in the cytoplasm. 3-hydroxyacyl-[acyl-carrier-protein] dehydratase (n-C12:0) (EC 2.3.1.85, 4.2.1.58, 4.2.1.60, 2.3.1.86, 4.2.1.61, 4.2.1.59, 2.3.1.-), encoded by G_QQV11843__46__1.
- H+ + Trans-Dodec-2-enoyl-[acyl-carrier protein] + NADPH → NADP+ + Dodecanoyl-ACP (n-C12:0ACP) in the cytoplasm. Enoyl-[acyl-carrier-protein] reductase (NADPH) (n-C12:0) (EC 2.3.1.86), encoded by G_QQV13959__46__1.
- H+ + Dodecanoyl-ACP (n-C12:0ACP) + Malonyl-[acyl-carrier protein] → 3-Oxotetradecanoyl-[acyl-carrier protein] + CO2 + Acyl carrier protein in the cytoplasm. 3-oxoacyl-[acyl-carrier-protein] synthase (n-C14:0) (EC 2.3.1.86), encoded by G_QQV16463__46__1.
- H+ + NADPH + 3-Oxotetradecanoyl-[acyl-carrier protein] ⇌ NADP+ + (R)-3-Hydroxytetradecanoyl-[acyl-carrier protein] in the cytoplasm. 3-oxoacyl-[acyl-carrier-protein] reductase (n-C14:0) (EC 2.3.1.86, 2.3.1.-, 2.3.1.85, 1.1.1.100), encoded by G_QQV16462__46__1.
- (R)-3-Hydroxytetradecanoyl-[acyl-carrier protein] → H2O + Trans-Tetradec-2-enoyl-[acyl-carrier protein] in the cytoplasm. 3-hydroxyacyl-[acyl-carrier-protein] dehydratase (n-C14:0) (EC 2.3.1.85, 2.3.1.86, 4.2.1.61, 4.2.1.59, 2.3.1.-), encoded by G_QQV11507__46__1 or G_QQV11843__46__1.
- H+ + Trans-Tetradec-2-enoyl-[acyl-carrier protein] + NADH → NAD+ + Myristoyl-ACP (n-C14:0ACP) in the cytoplasm. Enoyl-[acyl-carrier-protein] reductase (NADH) (n-C14:0) (EC 2.3.1.-), encoded by G_QQV13959__46__1.
- H+ + Trans-Tetradec-2-enoyl-[acyl-carrier protein] + NADPH → NADP+ + Myristoyl-ACP (n-C14:0ACP) in the cytoplasm. Enoyl-[acyl-carrier-protein] reductase (NADPH) (n-C14:0) (EC 2.3.1.86), encoded by G_QQV13959__46__1.
- Octanoate (n-C8:0) + ATP + Acyl carrier protein → Diphosphate + Octanoyl-ACP (n-C8:0ACP) + AMP in the cytoplasm. Acyl-[acyl-carrier-protein] synthetase  (n-C8:0) (EC 6.2.1.), encoded by G_QQV17454__46__1 and G_QQV15646__46__1.
- H+ + Octanoyl-ACP (n-C8:0ACP) + Malonyl-[acyl-carrier protein] → 3-Oxodecanoyl-[acyl-carrier protein] + CO2 + Acyl carrier protein in the cytoplasm. 3-oxoacyl-[acyl-carrier-protein] synthase (n-C10:0) (EC 2.3.1.86), encoded by G_QQV16463__46__1.
- H+ + 3-Oxodecanoyl-[acyl-carrier protein] + NADPH ⇌ NADP+ + (R)-3-Hydroxydecanoyl-[acyl-carrier protein] in the cytoplasm. 3-oxoacyl-[acyl-carrier-protein] reductase (n-C10:0) (EC 2.3.1.86, 2.3.1.-, 2.3.1.85, 1.1.1.100), encoded by G_QQV16462__46__1 or G_QQV11506__46__1.
- (R)-3-Hydroxydecanoyl-[acyl-carrier protein] → Trans-Dec-2-enoyl-[acyl-carrier protein] + H2O in the cytoplasm. 3-hydroxyacyl-[acyl-carrier-protein] dehydratase (n-C10:0) (EC 2.3.1.85, 4.2.1.58, 4.2.1.60, 2.3.1.86, 4.2.1.61, 4.2.1.59, 2.3.1.-), encoded by G_QQV11507__46__1 or G_QQV11843__46__1.
- H+ + Trans-Dec-2-enoyl-[acyl-carrier protein] + NADPH → NADP+ + Decanoyl-ACP (n-C10:0ACP) in the cytoplasm. Enoyl-[acyl-carrier-protein] reductase (NADPH) (n-C10:0) (EC 2.3.1.86), encoded by G_QQV13959__46__1.
- H+ + Trans-Dec-2-enoyl-[acyl-carrier protein] + NADH → NAD+ + Decanoyl-ACP (n-C10:0ACP) in the cytoplasm. Enoyl-[acyl-carrier-protein] reductase (NADH) (n-C10:0) (EC 2.3.1.-), encoded by G_QQV13959__46__1.
- Octadecanoate (n-C18:0) + ATP + Acyl carrier protein → Diphosphate + Octadecanoyl-ACP (n-C18:0ACP) + AMP in the cytoplasm. Acyl-[acyl-carrier-protein] synthetase  (n-C18:0) (EC 6.2.1.20), encoded by G_QQV17454__46__1.
- ATP + Dodecanoate (n-C12:0) + Acyl carrier protein → Diphosphate + Dodecanoyl-ACP (n-C12:0ACP) + AMP in the cytoplasm. Acyl-[acyl-carrier-protein] synthetase  (n-C12:0) (EC 6.2.1.), encoded by G_QQV17454__46__1.
- H+ + Trans-Dodec-2-enoyl-[acyl-carrier protein] + NADH → NAD+ + Dodecanoyl-ACP (n-C12:0ACP) in the cytoplasm. Enoyl-[acyl-carrier-protein] reductase (NADH) (n-C12:0) (EC 2.3.1.-), encoded by G_QQV13959__46__1.
- H+ + Trans-3-cis-9-palmitoleoyl-[acyl-carrier protein] + NADPH → Cis-hexadec-9-enoyl-[acyl-carrier protein] (n-C16:1) + NADP+ in the cytoplasm. Enoyl-[acyl-carrier-protein] reductase (NADPH) (n-C16:1) (EC 1.3.1.10), encoded by G_QQV13959__46__1.
- H+ [periplasm] + ATP [cytoplasm] + Octadecanoate (n-C18:0) [periplasm] + CoA [cytoplasm] → H+ [cytoplasm] + Diphosphate [cytoplasm] + Stearoyl-CoA (n-C18:0CoA) [cytoplasm] + AMP [cytoplasm]. Fatty-acid-CoA ligase (octadecanoate transport via vectoral Co-A coupling), encoded by G_QQV15919__46__1 or G_QQV15988__46__1 or G_QQV16070__46__1 or G_QQV11643__46__1 or G_QQV11656__46__1 or G_QQV12311__46__1 or G_QQV12225__46__1 or G_QQV12605__46__1 or G_QQV12881__46__1 or G_QQV13214__46__1 or G_QQV17652__46__1 or G_QQV13473__46__1 or G_QQV13704__46__1 or G_QQV13704__46__1 or G_QQV13882__46__1 or G_QQV14691__46__1 or G_QQV14836__46__1.
- H2O + Stearoyl-CoA (n-C18:0CoA) → H+ + Octadecanoate (n-C18:0) + CoA in the cytoplasm. Fatty-acid-CoA thioesterase (octadecanoate) (EC 3.1.2.2), encoded by G_QQV15982__46__1.
- Undecaprenyl diphosphate + H2O → H+ + Phosphate + Undecaprenyl phosphate in the cytoplasm. Undecaprenyl-diphosphatase, encoded by G_QQV14061__46__1 or G_QQV13522__46__1.
- Undecaprenyl diphosphate + H2O → H+ + Undecaprenyl phosphate + Phosphate in the periplasm. Undecaprenyl-diphosphatase (periplasm), encoded by G_QQV14061__46__1 or G_QQV13522__46__1.
- ATP + 2 D-Alanine ⇌ H+ + ADP + Phosphate + D-Alanyl-D-alanine in the cytoplasm. D-alanine-D-alanine ligase (reversible) (EC 6.3.2.4), encoded by G_QQV15899__46__1.
- H+ + Malonyl-[acyl-carrier protein] + Cis-dec-3-enoyl-[acyl-carrier protein] (n-C10:1) → 3-oxo-cis-dodec-5-enoyl-[acyl-carrier protein] + CO2 + Acyl carrier protein in the cytoplasm. 3-oxoacyl-[acyl-carrier-protein] synthase (n-C12:1) (EC 2.3.1.41), encoded by G_QQV11505__46__1 or G_QQV11508__46__1 or G_QQV14959__46__1.
- 3-oxo-cis-dodec-5-enoyl-[acyl-carrier protein] + H+ + NADPH → NADP+ + (R)-3-hydroxy-cis-dodec-5-enoyl-[acyl-carrier protein] in the cytoplasm. 3-oxoacyl-[acyl-carrier-protein] reductase (n-C12:1) (EC 1.1.1.100), encoded by G_QQV16462__46__1 or G_QQV11506__46__1.
- (R)-3-hydroxy-cis-dodec-5-enoyl-[acyl-carrier protein] → Trans-3-cis-5-dodecenoyl-[acyl-carrier protein] + H2O in the cytoplasm. 3-hydroxyacyl-[acyl-carrier-protein] dehydratase (n-C12:1) (EC 4.2.1.61), encoded by G_QQV11843__46__1.
- H+ + Trans-3-cis-5-dodecenoyl-[acyl-carrier protein] + NADPH → NADP+ + Cis-dodec-5-enoyl-[acyl-carrier protein] (n-C12:1) in the cytoplasm. Enoyl-[acyl-carrier-protein] reductase (NADPH) (n-C12:1) (EC 1.3.1.10), encoded by G_QQV13959__46__1.
- H+ + Cis-dodec-5-enoyl-[acyl-carrier protein] (n-C12:1) + Malonyl-[acyl-carrier protein] → CO2 + 3-oxo-cis-myristol-7-eoyl-[acyl-carrier protein] + Acyl carrier protein in the cytoplasm. 3-oxoacyl-[acyl-carrier-protein] synthase (n-C14:1) (EC 2.3.1.41), encoded by G_QQV11505__46__1 or G_QQV11508__46__1 or G_QQV14959__46__1.
- H+ + NADPH + 3-oxo-cis-myristol-7-eoyl-[acyl-carrier protein] → NADP+ + (R)-3-hydroxy-cis-myristol-7-eoyl-[acyl-carrier protein] in the cytoplasm. 3-oxoacyl-[acyl-carrier-protein] reductase (n-C14:1) (EC 1.1.1.100), encoded by G_QQV16462__46__1 or G_QQV11506__46__1.
- (R)-3-hydroxy-cis-myristol-7-eoyl-[acyl-carrier protein] → Trans-3-cis-7-myristoleoyl-[acyl-carrier protein] + H2O in the cytoplasm. 3-hydroxyacyl-[acyl-carrier-protein] dehydratase (n-C14:1) (EC 4.2.1.61), encoded by G_QQV11843__46__1.
- H+ + Trans-3-cis-7-myristoleoyl-[acyl-carrier protein] + NADPH → Cis-tetradec-7-enoyl-[acyl-carrier protein] (n-C14:1) + NADP+ in the cytoplasm. Enoyl-[acyl-carrier-protein] reductase (NADPH) (n-C14:1) (EC 1.3.1.10), encoded by G_QQV13959__46__1.
- H+ + Trans-3-cis-7-myristoleoyl-[acyl-carrier protein] + NADH → NAD+ + Cis-tetradec-7-enoyl-[acyl-carrier protein] (n-C14:1) in the cytoplasm. Enoyl-[acyl-carrier-protein] reductase (NADH) (n-C14:1) (EC 1.3.1.9), encoded by G_QQV15813__46__1 or G_QQV11992__46__1 or G_QQV13959__46__1.
- H+ + Trans-3-cis-5-dodecenoyl-[acyl-carrier protein] + NADH → NAD+ + Cis-dodec-5-enoyl-[acyl-carrier protein] (n-C12:1) in the cytoplasm. Enoyl-[acyl-carrier-protein] reductase (NADH) (n-C12:1) (EC 1.3.1.9), encoded by G_QQV15813__46__1 or G_QQV11992__46__1 or G_QQV13959__46__1.
- H+ + Acetoacetyl-ACP + NADPH ⇌ NADP+ + (3R)-3-Hydroxyacyl-[acyl-carrier protein] in the cytoplasm. 3-oxoacyl-[acyl-carrier-protein] reductase (n-C4:0) (EC 1.1.1.100), encoded by G_QQV16462__46__1 or G_QQV11506__46__1.
- (3R)-3-Hydroxyacyl-[acyl-carrier protein] → H2O + But-2-enoyl-[acyl-carrier protein] in the cytoplasm. 3-hydroxyacyl-[acyl-carrier-protein] dehydratase (n-C4:0) (EC 4.2.1.58), encoded by G_QQV11843__46__1.
- H+ + NADPH + But-2-enoyl-[acyl-carrier protein] → Butyryl-ACP (n-C4:0ACP) + NADP+ in the cytoplasm. Enoyl-[acyl-carrier-protein] reductase (NADPH) (n-C4:0) (EC 2.3.1.86), encoded by G_QQV13959__46__1.
- H+ + Butyryl-ACP (n-C4:0ACP) + Malonyl-[acyl-carrier protein] → 3-Oxohexanoyl-[acyl-carrier protein] + CO2 + Acyl carrier protein in the cytoplasm. 3-oxoacyl-[acyl-carrier-protein] synthase (n-C6:0) (EC 2.3.1.86), encoded by G_QQV16463__46__1.
- 3-Oxohexanoyl-[acyl-carrier protein] + H+ + NADPH ⇌ NADP+ + (R)-3-Hydroxyhexanoyl-[acyl-carrier protein] in the cytoplasm. 3-oxoacyl-[acyl-carrier-protein] reductase (n-C6:0) (EC 2.3.1.86, 2.3.1.-, 2.3.1.85, 1.1.1.100), encoded by G_QQV16462__46__1 or G_QQV11506__46__1.
- (R)-3-Hydroxyhexanoyl-[acyl-carrier protein] → Trans-Hex-2-enoyl-[acyl-carrier protein] + H2O in the cytoplasm. 3-hydroxyacyl-[acyl-carrier-protein] dehydratase (n-C6:0) (EC 2.3.1.85, 4.2.1.58, 2.3.1.86, 4.2.1.59, 2.3.1.-), encoded by G_QQV11507__46__1 or G_QQV11843__46__1.
- H+ + Trans-Hex-2-enoyl-[acyl-carrier protein] + NADPH → Hexanoyl-ACP (n-C6:0ACP) + NADP+ in the cytoplasm. Enoyl-[acyl-carrier-protein] reductase (NADPH) (n-C6:0) (EC 2.3.1.86), encoded by G_QQV13959__46__1.
- H+ + Hexanoyl-ACP (n-C6:0ACP) + Malonyl-[acyl-carrier protein] → CO2 + 3-Oxooctanoyl-[acyl-carrier protein] + Acyl carrier protein in the cytoplasm. 3-oxoacyl-[acyl-carrier-protein] synthase (n-C8:0) (EC 2.3.1.86), encoded by G_QQV16463__46__1.
- H+ + NADPH + 3-Oxooctanoyl-[acyl-carrier protein] ⇌ (R)-3-Hydroxyoctanoyl-[acyl-carrier protein] + NADP+ in the cytoplasm. 3-oxoacyl-[acyl-carrier-protein] reductase (n-C8:0) (EC 2.3.1.86, 2.3.1.-, 2.3.1.85, 1.1.1.100), encoded by G_QQV16462__46__1 or G_QQV11506__46__1.
- (R)-3-Hydroxyoctanoyl-[acyl-carrier protein] → Trans-Oct-2-enoyl-[acyl-carrier protein] + H2O in the cytoplasm. 3-hydroxyacyl-[acyl-carrier-protein] dehydratase (n-C8:0) (EC 2.3.1.85, 4.2.1.58, 2.3.1.86, 4.2.1.61, 4.2.1.59, 2.3.1.-), encoded by G_QQV11843__46__1.
- H+ + Trans-Oct-2-enoyl-[acyl-carrier protein] + NADPH → NADP+ + Octanoyl-ACP (n-C8:0ACP) in the cytoplasm. Enoyl-[acyl-carrier-protein] reductase (NADPH) (n-C8:0) (EC 2.3.1.86), encoded by G_QQV13959__46__1.
- H+ + Trans-Oct-2-enoyl-[acyl-carrier protein] + NADH → NAD+ + Octanoyl-ACP (n-C8:0ACP) in the cytoplasm. Enoyl-[acyl-carrier-protein] reductase (NADH) (n-C8:0) (EC 2.3.1.-), encoded by G_QQV13959__46__1.
- H+ + Trans-Hex-2-enoyl-[acyl-carrier protein] + NADH → Hexanoyl-ACP (n-C6:0ACP) + NAD+ in the cytoplasm. Enoyl-[acyl-carrier-protein] reductase (NADH) (n-C6:0) (EC 2.3.1.-), encoded by G_QQV13959__46__1.
- H+ + But-2-enoyl-[acyl-carrier protein] + NADH → NAD+ + Butyryl-ACP (n-C4:0ACP) in the cytoplasm. Enoyl-[acyl-carrier-protein] reductase (NADH) (n-C4:0) (EC 2.3.1.-), encoded by G_QQV13959__46__1.
- Isoprimeverose + H2O → D-Glucose + D-Xylose in the cytoplasm. ?-D-xyloside xylohydrolase, encoded by G_QQV15922__46__1.
- L-Glutamine + D-Fructose 6-phosphate → L-Glutamate + D-Glucosamine 6-phosphate in the cytoplasm. Glutamine-fructose-6-phosphate transaminase (EC 2.6.1.16), encoded by G_QQV15326__46__1.
- D-Glutamate ⇌ L-Glutamate in the cytoplasm. Glutamate racemase (EC 5.1.1.3), encoded by G_QQV14028__46__1.
- H+ [periplasm] + ATP [cytoplasm] + Octanoate (n-C8:0) [periplasm] + CoA [cytoplasm] → H+ [cytoplasm] + Octanoyl-CoA (n-C8:0CoA) [cytoplasm] + Diphosphate [cytoplasm] + AMP [cytoplasm]. Fatty-acid-CoA ligase (octanoate transport via vectoral Co-A coupling), encoded by G_QQV13882__46__1 or G_QQV13473__46__1.
- H+ [periplasm] + ATP [cytoplasm] + Hexanoate (n-C6:0) [periplasm] + CoA [cytoplasm] → H+ [cytoplasm] + Diphosphate [cytoplasm] + Hexanoyl-CoA (n-C6:0CoA) [cytoplasm] + AMP [cytoplasm]. Fatty-acid-CoA ligase (hexanoate transport via vectoral Co-A coupling), encoded by G_QQV13882__46__1 or G_QQV13473__46__1.
- H+ [periplasm] + ATP [cytoplasm] + CoA [cytoplasm] + Decanoate (n-C10:0) [periplasm] → H+ [cytoplasm] + Diphosphate [cytoplasm] + Decanoyl-CoA (n-C10:0CoA) [cytoplasm] + AMP [cytoplasm]. Fatty-acid-CoA ligase (decanoate transport via vectoral Co-A coupling), encoded by G_QQV13882__46__1 or G_QQV13473__46__1.
- H2O + Decanoyl-CoA (n-C10:0CoA) → Decanoate (n-C10:0) + H+ + CoA in the cytoplasm. Fatty-acid-CoA thioesterase (decanoate) (EC 3.1.2.2), encoded by G_QQV11985__46__1.
- H+ [periplasm] + ATP [cytoplasm] + Dodecanoate (n-C12:0) [periplasm] + CoA [cytoplasm] → H+ [cytoplasm] + Dodecanoyl-CoA (n-C12:0CoA) [cytoplasm] + Diphosphate [cytoplasm] + AMP [cytoplasm]. Fatty-acid-CoA ligase (dodecanoate transport via vectoral Co-A coupling), encoded by G_QQV13882__46__1 or G_QQV13473__46__1.
- Dodecanoyl-CoA (n-C12:0CoA) + H2O → H+ + Dodecanoate (n-C12:0) + CoA in the cytoplasm. Fatty-acid-CoA thioesterase (dodecanoate) (EC 3.1.2.2), no gene assigned.
- Octadecenoate (n-C18:1) [periplasm] + H+ [periplasm] + ATP [cytoplasm] + CoA [cytoplasm] → H+ [cytoplasm] + Octadecenoyl-CoA (n-C18:1CoA) [cytoplasm] + Diphosphate [cytoplasm] + AMP [cytoplasm]. Fatty-acid-CoA ligase (octadecenoate transport via vectoral Co-A coupling), encoded by G_QQV13882__46__1 or G_QQV13473__46__1.
- H+ [periplasm] + ATP [cytoplasm] + Tetradecenoate (n-C14:1) [periplasm] + CoA [cytoplasm] → H+ [cytoplasm] + Tetradecenoyl-CoA (n-C14:1CoA) [cytoplasm] + Diphosphate [cytoplasm] + AMP [cytoplasm]. Fatty-acid-CoA ligase (tetradecenoate transport via vectoral Co-A coupling), encoded by G_QQV13882__46__1 or G_QQV13473__46__1.
- H+ [periplasm] + ATP [cytoplasm] + CoA [cytoplasm] + Hexadecenoate (n-C16:1) [periplasm] → H+ [cytoplasm] + Hexadecenoyl-CoA (n-C16:1CoA) [cytoplasm] + Diphosphate [cytoplasm] + AMP [cytoplasm]. Fatty-acid-CoA ligase (hexadecenoate transport via vectoral Co-A coupling), encoded by G_QQV13882__46__1 or G_QQV13473__46__1.
- Hexadecenoyl-CoA (n-C16:1CoA) + H2O → H+ + Hexadecenoate (n-C16:1) + CoA in the cytoplasm. Fatty-acid-CoA thioesterase (hexadecenoate), encoded by G_QQV15411__46__1.
- H+ + DTTP + D-Glucose 1-phosphate → Diphosphate + DTDPglucose in the cytoplasm. Glucose-1-phosphate thymidylyltransferase (EC 2.7.7.24), encoded by G_QQV15961__46__1 or G_QQV14914__46__1.
- DTDPglucose → DTDP-4-dehydro-6-deoxy-D-glucose + H2O in the cytoplasm. DTDPglucose 4,6-dehydratase (EC 4.2.1.46), encoded by G_QQV14911__46__1.

Genes: G_QQV13841__46__1, G_QQV15321__46__1, G_QQV12768__46__1, G_QQV15280__46__1, G_QQV13453__46__1, G_QQV17454__46__1, G_QQV15894__46__1, G_QQV16111__46__1, G_QQV15898__46__1, G_QQV13452__46__1, G_QQV13451__46__1, G_QQV15920__46__1, G_QQV13531__46__1, G_QQV15323__46__1, G_QQV12053__46__1, G_QQV14378__46__1, G_QQV14379__46__1, G_QQV15919__46__1, G_QQV15988__46__1, G_QQV16070__46__1, G_QQV11643__46__1, G_QQV11656__46__1, G_QQV12311__46__1, G_QQV12225__46__1, G_QQV12605__46__1, G_QQV12881__46__1, G_QQV13214__46__1, G_QQV17652__46__1, G_QQV13473__46__1, G_QQV13704__46__1, G_QQV13882__46__1, G_QQV14691__46__1, G_QQV14836__46__1, G_QQV14061__46__1, G_QQV13522__46__1, G_QQV15411__46__1, G_QQV15899__46__1, G_QQV16785__46__1, G_QQV15646__46__1, G_QQV11505__46__1, G_QQV11508__46__1, G_QQV14959__46__1, G_QQV13959__46__1, G_QQV15813__46__1, G_QQV11992__46__1, G_QQV16462__46__1, G_QQV11506__46__1, G_QQV11843__46__1, G_QQV13733__46__1, G_QQV13960__46__1, G_QQV16463__46__1, G_QQV11507__46__1, G_QQV15922__46__1, G_QQV13450__46__1, G_QQV11985__46__1, G_QQV15895__46__1, G_QQV15326__46__1, G_QQV16645__46__1, G_QQV15897__46__1, G_QQV15893__46__1, G_QQV15982__46__1, G_QQV16234__46__1, G_QQV15961__46__1, G_QQV14914__46__1, G_QQV17661__46__1, G_QQV14028__46__1, G_QQV14911__46__1